One subsystem of SRR9274774.asm1 (Gibbons-Lab/2021_microbiome_course_data), a genome-scale metabolic model of an organism or community that the file does not name: 4 reactions and 2 genes.
The model file names no subsystems; reactions are grouped by the subsystem or pathway that their identifiers have in BiGG, VMH, KEGG or MetaCyc, so a group may be only a fragment of its pathway.

1. Alpha-glucuronidase, de-branching xylan
   H2O + Xylan (4 backbone units, 1 glcur side chain) <-> D-Glucuronate + Xylotetraose  (cytosol)

2. Exo-xylosidase
   3 H2O + Xylotetraose <-> 4 D-Xylose  (cytosol)
   Genes: k141_53_10 or k141_53_4

3. Exo-xylosidase
   2 H2O + Xylotriose <-> 3 D-Xylose  (cytosol)
   Genes: k141_53_10 or k141_53_4

4. Exo-xylosidase
   H2O + Xylobiose <-> 2 D-Xylose  (cytosol)
   Genes: k141_53_10 or k141_53_4

Subsystem: Xylan Metabolism